histidine metabolism in an organism or community that the file does not name
Subsystem of new_model_v3 (LewisLabUCSD/celegans_reconciliation), a genome-scale metabolic model of an organism or community that the file does not name. It holds 5 reactions and 1 gene.

reaction | equation | compartment | EC | gene rule | PMID
RXN_7587_c | H+ + H2O + 4-Imidazolone-5-propanoate -> formyl-isoglutamine | cytosol | - | - | -
RXN_7592_c | H2O + formyl-isoglutamine -> Formate + L-isoglutamine | cytosol | - | - | -
RXN_7593_c | 2 H+ + H2O + O2 + 4-Imidazolone-5-propanoate -> Formate + ammonia + 4-oxoglutaramate | cytosol | - | - | -
RXN_7594_c | H2O + 4-oxoglutaramate <-> H+ + 2-Oxoglutarate + ammonia | cytosol | - | - | -
Histidine ammonia-lyase | L-Histidine -> H+ + Urocanate + ammonia | cytosol | 4.3.1.3 | F47B10.2 | -